Terpenoid backbone biosynthesis in Salmonella enterica subsp enterica serovar Enteritidis str 648904 3 6
Subsystem of AGORA2 Salmonella enterica subsp enterica serovar Enteritidis str 648904 3 6, a genome-scale metabolic model of Salmonella enterica subsp enterica serovar Enteritidis str 648904 3 6, version 2.01. It holds 18 reactions and 17 genes.

- Glyceraldehyde 3-phosphate + H+ + Pyruvate → CO2 + 1-deoxy-D-xylulose 5-phosphate in the cytosol. 1-deoxy-D-xylulose 5-phosphate synthase (EC 4.1.3.37), encoded by 984227.3.887.peg. MetaNetX MNXR55306.
- 1-deoxy-D-xylulose 5-phosphate + H+ + NADPH ⇌ 2-C-methyl-D-erythritol 4-phosphate + NADP+ in the cytosol. 1-deoxy-D-xylulose reductoisomerase, reversible (EC 1.1.1.267), encoded by SEEE0436_RS42285 or WP_000811903.1. MetaNetX MNXR1818.
- 2-C-methyl-D-erythritol 4-phosphate + CTP + H+ → 4-(cytidine 5-diphospho)-2-C-methyl-D-erythritol + Diphosphate in the cytosol. 2-C-methyl-D-erythritol 4-phosphate cytidylyltransferase (EC 2.7.7.60), encoded by WP_000741653.1 or SEEE0436_RS39535. MetaNetX MNXR69431.
- 4-(cytidine 5-diphospho)-2-C-methyl-D-erythritol + ATP → 2-phospho-4-(cytidine 5-diphospho)-2-C-methyl-D-erythritol + ADP + H+ in the cytosol. 4-(cytidine 5-diphospho)-2-C-methyl-D-erythritol kinase (EC 2.7.1.148), encoded by SEEE0436_RS26060. MetaNetX MNXR1102.
- 2-phospho-4-(cytidine 5-diphospho)-2-C-methyl-D-erythritol → 2-C-methyl-D-erythritol 2,4-cyclodiphosphate + CMP in the cytosol. 2-C-methyl-D-erythritol 2,4-cyclodiphosphate synthase (EC 4.6.1.12), encoded by SEEE0436_RS39540 or WP_001219253.1. MetaNetX MNXR3474.
- 2-C-methyl-D-erythritol 2,4-cyclodiphosphate + NADH → 1-hydroxy-2-methyl-2-(E)-butenyl 4-diphosphate + H2O + NAD+ in the cytosol. 2C-methyl-D-erythritol 2,4 cyclodiphosphate dehydratase (EC 1.17.7.1), encoded by SEEE0436_RS26315. MetaNetX MNXR55700.
- 1-hydroxy-2-methyl-2-(E)-butenyl 4-diphosphate + H+ + NADH → Dimethylallyl diphosphate + H2O + NAD+ in the cytosol. 1-hydroxy-2-methyl-2-(E)-butenyl 4-diphosphate reductase (dmpp) (EC 1.17.1.2), encoded by SEEE0436_RS36445 or WP_001166428.1. MetaNetX MNXR68731.
- Aspulvinone E + 2 Dimethylallyl diphosphate ⇌ Aspulvinone H + 2 Diphosphate in the cytosol. Dimethylallyl-diphosphate:aspulvinone-E dimethylallyltransferase, encoded by SEEE0436_RS37940.
- 1-hydroxy-2-methyl-2-(E)-butenyl 4-diphosphate + H+ + NADPH ⇌ Dimethylallyl diphosphate + H2O + NADP+ in the cytosol. 4-hydroxy-3-methylbut-2-enyl diphosphate reductase (NADP), reversible (EC 1.17.1.2), encoded by WP_001166428.1 or SEEE0436_RS36445. MetaNetX MNXR71767.
- Dimethylallyl diphosphate + Naringenin ⇌ Flavaprenin + Diphosphate in the cytosol. dimethylallyl-diphosphate:naringenin 8-dimethylallyltransferase, encoded by WP_000139637.1 or SEEE0436_RS31310.
- 1-hydroxy-2-methyl-2-(E)-butenyl 4-diphosphate + H+ + NADH → H2O + Isopentenyl diphosphate + NAD+ in the cytosol. 1-hydroxy-2-methyl-2-(E)-butenyl 4-diphosphate reductase (ipdp) (EC 1.17.1.2), encoded by WP_001166428.1 or SEEE0436_RS36445. MetaNetX MNXR55660.
- 2-trans,6-trans,10-trans-geranylgeranyl diphosphate(3-) + Isopentenyl diphosphate → all-trans-Pentaprenyl diphosphate + Diphosphate in the cytosol. geranylgeranyltranstransferase (EC 2.5.1.81), encoded by SEEE0436_RS30630 or WP_001047354.1. MetaNetX MNXR71442.
- Isopentenyl diphosphate + all-trans-Pentaprenyl diphosphate → all-trans-Hexaprenyl diphosphate + Diphosphate in the cytosol. trans-pentaprenyltranstransferase (EC 2.5.1.90), encoded by SEEE0436_RS30630 or WP_001047354.1. MetaNetX MNXR74519.
- all-trans-Hexaprenyl diphosphate + Isopentenyl diphosphate → all-trans-Heptaprenyl diphosphate + Diphosphate in the cytosol. trans-hexaprenyltranstransferase (EC 2.5.1.30), encoded by WP_001047354.1 or SEEE0436_RS30630. MetaNetX MNXR69238.
- all-trans-Heptaprenyl diphosphate + Isopentenyl diphosphate → all-trans-Octaprenyl diphosphate + Diphosphate in the cytosol. all-trans-Heptaprenyltransferase (EC 2.5.1.90), encoded by SEEE0436_RS30630 or WP_001047354.1. MetaNetX MNXR74518.
- 1-hydroxy-2-methyl-2-(E)-butenyl 4-diphosphate + H+ + NADPH → H2O + Isopentenyl diphosphate + NADP+ in the cytosol. isopentenyl-diphosphateNAD(P)+ oxidoreductase (EC 1.17.1.2), encoded by SEEE0436_RS36445 or WP_001166428.1. MetaNetX MNXR57060.
- H2O + O2 + Prenyl-L-cysteine → L-cysteine + Hydrogen peroxide + Prenal in the cytosol. S-prenyl-L-cysteine:oxygen oxidoreductase, encoded by WP_000051467.1.
- 4-hydroxybenzoate + all-trans-Nonaprenyl diphosphate; solanesyl diphosphate ⇌ Nonaprenyl-4-hydroxybenzoate + Diphosphate in the cytosol. solanesyl-diphosphate:4-hydroxybenzoate nonaprenyltransferase, encoded by SEEE0436_RS37940.

Genes: SEEE0436_RS26060, SEEE0436_RS37940, SEEE0436_RS36445, WP_001166428.1, SEEE0436_RS42285, WP_000811903.1, 984227.3.887.peg, SEEE0436_RS30630, WP_001047354.1, SEEE0436_RS26315, SEEE0436_RS39540, WP_001219253.1, WP_000741653.1, SEEE0436_RS39535, WP_000139637.1, SEEE0436_RS31310, WP_000051467.1